blankName (saracardoso/Metabolic_Models): Propanoate metabolism
Organism: Homo sapiens
21 reactions and 45 genes.

1. MAR00153, EC 6.2.1.17, 6.2.1.1, 3.1.2.2
   ATP + CoA + propanoate => AMP + PPi + propanoyl-CoA  (cytosol)
   Genes: ACSS3 or ACSS2 or ACSS1
   Evidence: PMID 11013297, 11013297, 10843999, 11150295, 1924964, 2009071, 7341659
   Rhea 20374, 20373; KEGG R00925; MetaNetX MNXR106753, MNXR95222 Closed in the default model.

2. MAR04331, EC 6.2.1.17, 6.2.1.1
   AMP + H+ + propanoyl-CoA => CoA + propinol adenylate  (cytosol)
   Genes: ACSS3 or ACSS2 or ACSS1
   Evidence: PMID 10843999, 1924964, 2009071, 2884217, 7341659
   KEGG R00926; MetaNetX MNXR105315, MNXR106754 Closed in the default model.

3. MAR08078
   H2O + OAA + propanoyl-CoA => 2-methylcitrate + CoA + H+  (cytosol)
   Rhea 57493, 57492; KEGG R00931; MetaNetX MNXR101417

4. MAR03800, EC 1.2.7.2
   2-oxobutyrate + CoA + NAD+ => CO2 + NADH + propanoyl-CoA  (mitochondria)
   Genes: BCKDHB and DLD and DBT and BCKDHA
   Evidence: PMID 2649080, 283398, 3718468, 9381974
   MetaNetX MNXR102133

5. MAR03212, EC 1.3.99.3
   FAD + propanoyl-CoA => acrylyl-CoA + FADH2  (mitochondria)
   Genes: ACAD10 or ACADM or ACADS or ACAD8 or ACAD9 or ACADSB or ACAD11
   KEGG R00924; MetaNetX MNXR103101 Closed in the default model.

6. MAR03797, EC 6.2.1.17
   AMP + PPi + propanoyl-CoA => ATP + CoA + propanoate  (mitochondria)
   Genes: ACSS3 or ACSS2 or ACSS1
   Evidence: PMID 10843999, 11150295, 1924964, 2009071, 7341659
   Rhea 20376, 20373; KEGG R00925; MetaNetX MNXR106753, MNXR95222 Closed in the default model.

7. MAR04460, EC 6.2.1.1, 6.2.1.17
   ATP + H+ + propanoate => PPi + propinol adenylate  (mitochondria)
   Genes: ACSS3 or ACSS2 or ACSS1
   Evidence: PMID 10843999, 1924964, 2009071, 2884217, 7341659
   KEGG R01354; MetaNetX MNXR105322, MNXR106947 Closed in the default model.

8. Formation of 2-Methyl-3-Oxo-Valeryl Coa (MAR11486), EC 2.3.1.9
   2 propanoyl-CoA <=> CoA + 2-Methyl-3-Oxo-Valeryl Coenzyme A  (mitochondria)
   Genes: ACAT1

9. Formation of 2-Methyl-3-Oxo-Valerate (MAR11487)
   H2O + 2-Methyl-3-Oxo-Valeryl Coenzyme A => CoA + H+ + 2-Methyl-3-Oxo-Valerate  (mitochondria)

10. MAR04105, EC 4.1.1.9
   H+ + malonyl-CoA => acetyl-CoA + CO2  (cytosol)
   Genes: MLYCD
   Evidence: PMID 101148, 10455107, 15003260, 4180063, 4731972, 5578610, 9869665
   Rhea 18782, 18781; KEGG R00233; MetaNetX MNXR101412 Closed in the default model.

11. MAR04106, EC 4.1.1.9
   H+ + malonyl-CoA => acetyl-CoA + CO2  (mitochondria)
   Genes: MLYCD
   Evidence: PMID 101148, 10455107, 15003260, 4180063, 4731972, 5578610, 9869665
   Rhea 18782, 18781; KEGG R00233; MetaNetX MNXR101412 Closed in the default model.

12. MAR04107, EC 4.1.1.9
   H+ + malonyl-CoA => acetyl-CoA + CO2  (peroxisome)
   Genes: MLYCD
   Evidence: PMID 101148, 10455107, 15003260, 4180063, 4731972, 5578610, 9869665
   Rhea 18782, 18781; KEGG R00233; MetaNetX MNXR101412 Closed in the default model.

13. MAR04459, EC 6.2.1.1, 6.2.1.17
   ATP + H+ + propanoate => PPi + propinol adenylate  (cytosol)
   Genes: ACSS3 or ACSS2 or ACSS1
   Evidence: PMID 10843999, 1924964, 2009071, 2884217, 7341659
   KEGG R01354; MetaNetX MNXR105322, MNXR106947 Closed in the default model.

14. MAR04464, EC 4.1.1.4
   acetoacetate + H+ => acetone + CO2  (mitochondria)
   Evidence: PMID 4076528, 4624981, 963888
   Rhea 19730, 19729; KEGG R01366; MetaNetX MNXR95442

15. MAR04741, EC 3.1.2.4
   3-hydroxypropionyl-CoA + H2O => CoA + H+ + hydracrylate  (mitochondria)
   Genes: HIBCH
   Evidence: PMID 10989434, 8188708, 8824301
   KEGG R03158; MetaNetX MNXR94900

16. MAR04497, EC 1.1.1.59
   hydracrylate + NAD+ => 3-oxopropanoate + H+ + NADH  (mitochondria)
   Genes: DHCR24
   Evidence: PMID 13672942
   KEGG R01608; MetaNetX MNXR94902 Closed in the default model.

17. MAR04282, EC 1.2.1.18, 1.2.1.27
   3-oxopropanoate + CoA + NAD+ => acetyl-CoA + CO2 + NADH  (mitochondria)
   Genes: ALDH6A1
   Evidence: PMID 10989432, 1527093, 2768248, 4285894
   Rhea 22993, 22992; KEGG R00705; MetaNetX MNXR101665 Closed in the default model.

18. MAR09803
   2 H+ + malonyl-CoA + NADPH => H2O + NADP+ + 3-oxopropionyl-CoA  (mitochondria)
   KEGG R00744; MetaNetX MNXR102146 Closed in the default model.

19. MAR09804, EC 1.1.1.-
   3-hydroxypropionyl-CoA + NADP+ => H+ + NADPH + 3-oxopropionyl-CoA  (mitochondria)
   Genes: HSD17B14 or HSD3B7 or DHRS2 or HTATIP2 or RDH10 or MDH1B or RDH12 or CBR4 or CTBP1 or RDH13 or BDH2 or HSD11B1L or SDR9C7 or SDR16C5 or HSD11B2 or SDR42E2 or SDR42E1 or WWOX or AKR1C1 or ADH5 or AKR1B10 or HSD17B11 or AKR1C4 or HSD17B8 or AKR1B15 or RDH14
   KEGG R04919; MetaNetX MNXR100685 Closed in the default model.

20. Acetate Coenzyme A Ligase (ADP-Forming) (MAR11394), EC 6.2.1.13
   ATP + CoA + propanoate => ADP + Pi + propanoyl-CoA  (cytosol)
   Genes: ACSS2
   Evidence: PMID 10843999
   Rhea 29844, 29843; MetaNetX MNXR95221 Closed in the default model.

21. Formation of 2-Methyl-3-Hydroxy-Valerate (MAR11489)
   H+ + NADH + 2-Methyl-3-Oxo-Valerate <=> NAD+ + 2-Methyl-3-Hydroxy-Valerate  (cytosol)